One subsystem of SRR9205990.asm1 (Gibbons-Lab/2021_microbiome_course_data), a genome-scale metabolic model of an organism or community that the file does not name: 11 reactions and 3 genes.
The model file names no subsystems; reactions are grouped by the subsystem or pathway that their identifiers have in BiGG, VMH, KEGG or MetaCyc, so a group may be only a fragment of its pathway.

1. TNT nitroreductase 4 Hydroxylamino 2 6 dinitrotoluene
   H+ + 2 NADPH + 2 4 6 Trinitrotoluene -> 4 Hydroxylamino 2 6 dinitrotoluene + H2O + 2 NADP+  (cytosol)
   Genes: k141_49_116

2. 2 4 6 dinitrotoluene meisenheimer dihydrideTNT derived hydroxylamines condensation
   4 Hydroxylamino 2 6 dinitrotoluene + 2 4 6 trinitrotoluene Meisenheimer dihydride complex -> N N bis 3 5 dinitrotolyl amine + H2O + Nitrite  (cytosol)
   Genes: none (spontaneous)

3. N N bis 3 5 dinitrotolyl  amine extrusion pump
   N N bis 3 5 dinitrotolyl amine [cytosol] + H+ [periplasm] -> N N bis 3 5 dinitrotolyl amine [extracellular space] + H+ [cytosol]
   Genes: k141_44_47 and k141_59_71

4. TNT nitroreductase 4 Hydroxylamino 2 6 dinitrotoluene
   H+ + 2 NADH + 2 4 6 Trinitrotoluene -> 4 Hydroxylamino 2 6 dinitrotoluene + H2O + 2 NAD+  (cytosol)
   Genes: k141_49_116

5. TNT nitroreductase 2 Hydroxylamino 4 6 dinitrotoluene
   H+ + 2 NADPH + 2 4 6 Trinitrotoluene -> 2 Hydroxylamino 4 6 dinitrotoluene + H2O + 2 NADP+  (cytosol)
   Genes: k141_49_116

6. 2 4 6 dinitrotoluene meisenheimer dihydrideTNT derived hydroxylamines condensation
   2 Hydroxylamino 4 6 dinitrotoluene + 2 4 6 trinitrotoluene Meisenheimer dihydride complex -> N 2 methyl 3 5 dinitrophenyl 4 methyl 3 5 dinitroaniline + H2O + Nitrite  (cytosol)
   Genes: none (spontaneous)

7. N  2 methyl 3 5 dinitrophenyl  4 methyl 3 5 dinitroaniline extrusion pump
   N 2 methyl 3 5 dinitrophenyl 4 methyl 3 5 dinitroaniline [cytosol] + H+ [periplasm] -> N 2 methyl 3 5 dinitrophenyl 4 methyl 3 5 dinitroaniline [extracellular space] + H+ [cytosol]
   Genes: k141_44_47 and k141_59_71

8. TNT nitroreductase 2 Hydroxylamino 4 6 dinitrotoluene
   H+ + 2 NADH + 2 4 6 Trinitrotoluene -> 2 Hydroxylamino 4 6 dinitrotoluene + H2O + 2 NAD+  (cytosol)
   Genes: k141_49_116

9. TNT nitroreductase Meisenheimer monohydride complex forming
   H+ + NADPH + 2 2 4 6 Trinitrotoluene -> NADP+ + 2 2 4 6 Trinitrotoluene Meisenheimer monohydride complex  (cytosol)

10. TNT nitroreductase Meisenheimer dihydride complex forming
   H+ + NADPH + 2 2 4 6 Trinitrotoluene Meisenheimer monohydride complex -> NADP+ + 2 2 4 6 trinitrotoluene Meisenheimer dihydride complex  (cytosol)

11. 2 4 6 trinitrotoluene extrusion pump
   H+ [periplasm] + 2 4 6 Trinitrotoluene [cytosol] -> H+ [cytosol] + 2 4 6 Trinitrotoluene [extracellular space]
   Genes: k141_44_47 and k141_59_71

Genes: k141_44_47, k141_59_71, k141_49_116

Subsystem: Xenobiotic tolerance